Organism: Escherichia coli
Category: Metabolic

Summary:
Phospholipids are membrane components in E. coli. The major phospholipids of E. coli are phosphatidylethanolamine, phosphatidylglycerol and cardiolipin. All phospholipids contain sn-glycerol-3-phosphate esterified with fatty acids at the sn-1 and sn-2 positions. The reaction starts from a glycerone phosphate (dihydroxyacetone phosphate) produced in glycolysis. The glycerone phosphate is transformed to a sn-glycerol 3-phosphate (glycerol 3 phosphate) by NADPH driven glycerol-3-phosphate dehydrogenase. Sn-glycerol 3-phosphate is transformed to a 1-acyl-sn-glycerol 3-phosphate(1-oleyl-2-lyso-phosphatidate , 1-palmitoylglycerol 3-phosphate , 1-stearoyl-sn-glycerol 3-phosphate). This can be achieve by a sn-glycerol-3-phosphate 1-0-acyltransferase that interacts either with a long-chain acyl-CoA or with an acyl-[acp]. The 1-acyl-sn-glycerol 3-phosphate is transformed into a 1,2-diacyl-sn-glycerol 3-phosphate through a 1-acylglycerol-3-phosphate O-acyltransferase. This compound is then converted into a CPD-diacylglycerol through a CTP (phosphatidate cytididyltransferase. CPD-diacylglycerol can be transformed either to a L-1-phosphatidylserine or a L-1-phosphatidylglycerol-phosphate through a phosphatidylserine synthase or a phosphatidylglycerophosphate synthase respectively. The L-1-phosphatidylserine transforms into L-1-phosphatidylethanolamine through a phosphatidylserine decarboxylase, o the other hand L-1-phosphatidylglycerol-phosphate gets transformed into a L-1-phosphatidyl-glycerol through a phosphatidylglycerophosphatase. These 2 products combines produce a cardiolipin and a ethanolamine. The L-1 phosphatidyl-glycerol can also interact with cardiolipin synthase resulting in a glycerol and a cardiolipin.

References:
PMID 26443744

Pathway: Phospholipid Biosynthesis CL(10:0/16:1(11Z)/23:1(9Z)/23:1(9Z)) (PW757041)